Cardiolipin Biosynthesis CL(10:0/i-14:0/i-17:0/i-19:0) (SMP0604343)

Organism: Rattus norvegicus
Category: Metabolite Pathway / Metabolic
Propagated by homology from SMP0181322

Summary:
Cardiolipin (CL) is an important component of the inner mitochondrial membrane where it constitutes about 20% of the total lipid composition. It is essential for the optimal function of numerous enzymes that are involved in mitochondrial energy metabolism (Wikipedia). Cardiolipin biosynthesis occurs mainly in the mitochondria, but there also exists an alternative synthesis route for CDP-diacylglycerol that takes place in the endoplasmic reticulum. This second route may supplement this pathway. All membrane-localized enzymes are coloured dark green in the image. First, dihydroxyacetone phosphate (or glycerone phosphate) from glycolysis is used by the cytosolic enzyme glycerol-3-phosphate dehydrogenase [NAD(+)] to synthesize sn-glycerol 3-phosphate. Second, the mitochondrial outer membrane enzyme glycerol-3-phosphate acyltransferase esterifies an acyl-group to the sn-1 position of sn-glycerol 3-phosphate to form 1-acyl-sn-glycerol 3-phosphate (lysophosphatidic acid or LPA). Third, the enzyme 1-acyl-sn-glycerol-3-phosphate acyltransferase converts LPA into phosphatidic acid (PA or 1,2-diacyl-sn-glycerol 3-phosphate) by esterifying an acyl-group to the sn-2 position of the glycerol backbone. PA is then transferred to the inner mitochondrial membrane to continue cardiolipin synthesis. Fourth, magnesium-dependent phosphatidate cytidylyltransferase catalyzes the conversion of PA into CDP-diacylglycerol. Fifth, CDP-diacylglycerol--glycerol-3-phosphate 3-phosphatidyltransferase synthesizes phosphatidylglycerophosphate (PGP). Sixth, phosphatidylglycerophosphatase and protein-tyrosine phosphatase dephosphorylates PGP to form phosphatidylglycerol (PG). Last, cardiolipin synthase catalyzes the synthesis of cardiolipin by transferring a phosphatidyl group from a second CDP-diacylglycerol to PG. It requires a divalent metal cation cofactor.

References:
PMID 15057822, PMID 22673903, PMID 15489334, PMID 15632090